Aromatic Compounds Degradation, Toluene Pathway in Bacillus simplex SH B26
Subsystem of EMBL GEMs Bacillus simplex SH B26, a genome-scale metabolic model of Bacillus simplex SH B26. It holds 5 reactions and 5 genes.
The model file names no subsystems; reactions are grouped by the subsystem or pathway that their identifiers have in BiGG, VMH, KEGG or MetaCyc, so a group may be only a fragment of its pathway.

reaction | equation | compartment | EC | gene rule | PMID
CAT23DOX: Catechol 2 3 dioxygenase | O2 + Catechol -> 2-Hydroxymuconate semialdehyde | cytosol | 1.13.11.2 | WP_061466130.1 | -
HMSD: 2 Hydroxymuconate semialdehyde | H2O + NAD+ + 2-Hydroxymuconate semialdehyde -> 3 H+ + NADH + 2-Hydroxymuconate | cytosol | 1.2.1.85 | WP_061462959.1 | -
4OT: 4 oxalocrotonate tautomerase | 2-Hydroxymuconate <-> 4-oxalocrotonate | cytosol | 5.3.2.6 | WP_061465772.1 | -
4OD: 4 oxalocrotonate decarboxylase | H+ + 4-oxalocrotonate -> CO2 + 2-Oxopent-4-enoate | cytosol | - | WP_061463542.1 | -
HMSH: 2 hydroxymuconic semi aldehyde | H2O + 2-Hydroxymuconate semialdehyde -> Formate + 2 H+ + 2-Oxopent-4-enoate | cytosol | 3.7.1.9 | WP_061463262.1 | -

Genes: WP_061463542.1, WP_061465772.1, WP_061466130.1, WP_061462959.1, WP_061463262.1